Purine metabolism in an organism or community that the file does not name
Subsystem of ipbe_blood_stanway2019 (maureencarey/paradigm), a genome-scale metabolic model of an organism or community that the file does not name. It holds 78 reactions and 60 genes.

- H2O + ATP → ADP + Orthophosphate + H+ in the cytosol. ATP phosphohydrolase (EC 3.6.1.3, 3.6.1.5, 3.6.1.8, 3.6.1.15), encoded by PBANKA_0312700 or PBANKA_0710800 or PBANKA_0942700 or PBANKA_0609800 or PBANKA_1014800 or PBANKA_0514100 or PBANKA_0818600 or PBANKA_1140200 or PBANKA_1446300 or PBANKA_1024100 or PBANKA_1444500 or PBANKA_1344100 or PBANKA_0908500 or PBANKA_0416500.
- ATP + AMP ⇌ 2 ADP in the cytosol. ATP:AMP phosphotransferase (EC 2.7.4.3), encoded by PBANKA_1207200 or PBANKA_0202800.
- H2O + AMP + H+ → NH4+ + IMP in the cytosol. AMP aminohydrolase (EC 3.5.4.6, 3.5.4.17), encoded by PBANKA_1344400.
- H2O + NAD+ + IMP → NADH + H+ + Xanthosine 5'-phosphate in the cytosol. IMP:NAD+ oxidoreductase (EC 1.1.1.205), encoded by PBANKA_0821700.
- ATP + NH4+ + Xanthosine 5'-phosphate → Diphosphate + AMP + H+ + GMP in the cytosol. Xanthosine-5'-phosphate:ammonia ligase (AMP-forming) (EC 6.3.5.2), encoded by PBANKA_1211000.
- Diphosphate + GMP ⇌ 5-Phospho-alpha-D-ribose 1-diphosphate + Guanine in the cytosol. GMP:diphosphate 5-phospho-alpha-D-ribosyltransferase (EC 2.4.2.7, 2.4.2.8, 2.4.2.22), encoded by PBANKA_1210800.
- Diphosphate + AMP ⇌ 5-Phospho-alpha-D-ribose 1-diphosphate + Adenine in the cytosol. AMP:diphosphate phospho-D-ribosyltransferase (EC 2.4.2.7, 2.4.2.8), encoded by PBANKA_1210800.
- Diphosphate + IMP ⇌ 5-Phospho-alpha-D-ribose 1-diphosphate + Hypoxanthine in the cytosol. IMP:diphosphate phospho-D-ribosyltransferase (EC 2.4.2.8), encoded by PBANKA_1210800.
- Diphosphate + Xanthosine 5'-phosphate ⇌ 5-Phospho-alpha-D-ribose 1-diphosphate + Xanthine in the cytosol. XMP:pyrophosphate phosphoribosyltransferase (EC 2.4.2.8, 2.4.2.22), encoded by PBANKA_1210800.
- Orthophosphate + H+ + Xanthosine ⇌ Xanthine + alpha-D-Ribose 1-phosphate in the cytosol. Xanthosine:orthophosphate ribosyltransferase (EC 2.4.2.1, 2.4.2.-), encoded by PBANKA_1113000.
- Orthophosphate + H+ + Adenosine ⇌ Adenine + alpha-D-Ribose 1-phosphate in the cytosol. Adenosine:phosphate alpha-D-ribosyltransferase (EC 2.4.2.1), encoded by PBANKA_1113000.
- Orthophosphate + H+ + Deoxyadenosine ⇌ Adenine + 2-Deoxy-D-ribose 1-phosphate in the cytosol. Deoxyadenosine:orthophosphate ribosyltransferase (EC 2.4.2.1), encoded by PBANKA_1113000.
- Orthophosphate + H+ + Deoxyguanosine ⇌ Guanine + 2-Deoxy-D-ribose 1-phosphate in the cytosol. Deoxyguanosine:orthophosphate ribosyltransferase (EC 2.4.2.1, 2.4.2.4), encoded by PBANKA_1113000.
- Orthophosphate + H+ + Guanosine ⇌ Guanine + alpha-D-Ribose 1-phosphate in the cytosol. guanosine:phosphate alpha-D-ribosyltransferase (EC 2.4.2.1, 2.4.2.15), encoded by PBANKA_1113000.
- Orthophosphate + H+ + Inosine ⇌ Hypoxanthine + alpha-D-Ribose 1-phosphate in the cytosol. inosine:phosphate alpha-D-ribosyltransferase (EC 2.4.2.1, 2.4.2.15), encoded by PBANKA_1113000.
- Orthophosphate + H+ + Deoxyinosine ⇌ Hypoxanthine + 2-Deoxy-D-ribose 1-phosphate in the cytosol. Deoxyinosine:orthophosphate ribosyltransferase (EC 2.4.2.1, 2.4.2.4), encoded by PBANKA_1113000.
- ATP + GMP ⇌ ADP + GDP in the cytosol. ATP:GMP phosphotransferase (EC 2.7.4.8), encoded by PBANKA_0829700.
- H2O + ATP + L-Glutamine + Xanthosine 5'-phosphate → Diphosphate + AMP + L-Glutamate + H+ + GMP in the cytosol. Xanthosine-5'-phosphate:L-glutamine amido-ligase (AMP-forming) (EC 6.3.5.2), encoded by PBANKA_1211000.
- GTP + L-Aspartate + IMP → Orthophosphate + GDP + 2 H+ + N6-(1,2-Dicarboxyethyl)-AMP in the cytosol. IMP:L-aspartate ligase (GDP-forming) (EC 6.3.4.4), encoded by PBANKA_1131100.
- N6-(1,2-Dicarboxyethyl)-AMP ⇌ AMP + Fumarate in the cytosol. N6-(1,2-dicarboxyethyl)AMP AMP-lyase (fumarate-forming) (EC 4.3.2.2), encoded by PBANKA_0304300.
- 1-(5'-Phosphoribosyl)-5-amino-4-(N-succinocarboxamide)-imidazole ⇌ Fumarate + 1-(5'-Phosphoribosyl)-5-amino-4-imidazolecarboxamide in the cytosol. 1-(5'-Phosphoribosyl)-5-amino-4-(N-succinocarboxamide)-imidazole AMP-lyase (EC 4.3.2.2), encoded by PBANKA_0304300.
- H2O + IMP → Orthophosphate + H+ + Inosine in the cytosol. inosine 5'-monophosphate phosphohydrolase (EC 3.1.3.5), no gene assigned.
- H2O + S-Adenosyl-L-homocysteine → L-Homocysteine + Adenosine in the cytosol. S-Adenosyl-L-homocysteine hydrolase (EC 3.3.1.1), encoded by PBANKA_1235600.
- H2O + H+ + Adenosine → NH4+ + Inosine in the cytosol. Adenosine aminohydrolase (EC 3.5.4.4), encoded by PBANKA_0513600.
- ATP + GDP ⇌ ADP + GTP in the cytosol. ATP:GDP phosphotransferase (EC 2.7.4.6), encoded by PBANKA_1142400 or PBANKA_0104400.
- GTP → Diphosphate + 3',5'-Cyclic GMP in the cytosol. GTP diphosphate-lyase (cyclizing; 3',5'-cyclic-GMP-forming) (EC 4.6.1.1, 4.6.1.2), encoded by PBANKA_0910300 or PBANKA_1136700.
- H2O + 3',5'-Cyclic GMP → GMP in the cytosol. Guanosine 3',5'-cyclic phosphate 5'-nucleotidohydrolase (EC 3.1.4.17, 3.1.4.35), encoded by (PBANKA_1419800) or (PBANKA_1419900) or (PBANKA_0607900) or (PBANKA_1333700).
- ATP + Sulfate + H+ → Diphosphate + Adenylyl sulfate in the cytosol. ATP:sulfate adenylyltransferase (EC 2.7.7.4), encoded by (PBANKA_1133300) or (PBANKA_1133400) or (PBANKA_0924900).
- ATP + IDP ⇌ ADP + ITP in the cytosol. ATP:IDP phosphotransferase (EC 2.7.4.6), encoded by PBANKA_1142400 or PBANKA_0104400.
- H2O + ITP → Diphosphate + IMP in the cytosol. Inosine 5'-triphosphate pyrophosphohydrolase (EC 3.6.1.8, 3.6.1.19), encoded by PBANKA_0618300.
- ATP + dAMP ⇌ ADP + dADP in the cytosol. ATP:dAMP phosphotransferase (EC 2.7.4.3, 2.7.4.11), encoded by PBANKA_1207200 or PBANKA_0202800.
- ATP + dADP ⇌ ADP + dATP in the cytosol. ATP:dADP phosphotransferase (EC 2.7.4.6), encoded by PBANKA_1142400 or PBANKA_0104400.
- Phosphoenolpyruvate + dADP → Pyruvate + dATP in the cytosol. dATP:pyruvate 2-O-phosphotransferase (EC 2.7.1.40), encoded by PBANKA_1125600.
- Pyruvate + Nucleoside triphosphate → Phosphoenolpyruvate + NDP in the cytosol. NTP:pyruvate O2-phosphotransferase (EC 2.7.1.40), encoded by PBANKA_1125600. Closed in the default model.
- GDP + Phosphoenolpyruvate → Pyruvate + GTP in the cytosol. GTP:pyruvate 2-O-phosphotransferase (EC 2.7.1.40), encoded by PBANKA_1125600.
- Phosphoenolpyruvate + dGDP → Pyruvate + dGTP in the cytosol. dGTP:pyruvate 2-O-phosphotransferase (EC 2.7.1.40), encoded by PBANKA_1125600.
- ATP + dGDP ⇌ ADP + dGTP in the cytosol. ATP:dGDP phosphotransferase (EC 2.7.4.6), encoded by PBANKA_1142400 or PBANKA_0104400.
- H2O + dGTP → Diphosphate + dGMP in the cytosol. 2'-Deoxyguanosine 5'-triphosphate diphosphohydrolase (EC 3.6.1.19), encoded by PBANKA_0618300.
- ATP + dGMP ⇌ ADP + dGDP in the cytosol. ATP:dGMP phosphotransferase (EC 2.7.4.8, 2.7.4.12), encoded by PBANKA_0829700.
- ADP + Thioredoxin → H2O + dADP + Thioredoxin disulfide in the cytosol. 2'-Deoxyadenosine 5'-diphosphate:oxidized-thioredoxin 2'-oxidoreductase (EC 1.17.4.1), encoded by PBANKA_0611600 and PBANKA_1036600.
- GDP + Thioredoxin → H2O + Thioredoxin disulfide + dGDP in the cytosol. 2'-Deoxyguanosine 5'-diphosphate:oxidized-thioredoxin 2'-oxidoreductase (EC 1.17.4.1), encoded by PBANKA_0611600 and PBANKA_1036600.
- CDP + Thioredoxin → H2O + Thioredoxin disulfide + dCDP in the cytosol. 2'-Deoxycytidine diphosphate:oxidized-thioredoxin 2'-oxidoreductase (EC 1.17.4.1), encoded by PBANKA_0611600 and PBANKA_1036600.
- H2O + Allantoate → Urea + (-)-Ureidoglycolate in the cytosol. Allantoate amidinohydrolase (EC 3.5.3.4), encoded by PBANKA_0213200 or PBANKA_1304400.
- H2O + H+ + Deoxyadenosine → NH4+ + Deoxyinosine in the cytosol. Deoxyadenosine aminohydrolase (EC 3.5.4.4), encoded by PBANKA_0513600.
- H2O + Guanosine 3'-diphosphate 5'-triphosphate → Orthophosphate + H+ + Guanosine 3',5'-bis(diphosphate) in the cytosol. guanosine 3'-diphosphate 5'-triphosphate 5'-phosphohydrolase (EC 3.6.1.11, 3.6.1.40), encoded by PBANKA_1039900.
- ATP + dIDP ⇌ ADP + dITP in the cytosol. ATP:dIDP phosphotransferase (EC 2.7.4.6), encoded by PBANKA_1142400 or PBANKA_0104400.
- H2O + dITP → Diphosphate + 2'-Deoxyinosine 5'-phosphate in the cytosol. 2'-Deoxyinosine-5'-triphosphate pyrophosphohydrolase; (EC 3.6.1.19, 3.6.1.66), encoded by PBANKA_0618300.
- H2O + ATP + L-Selenomethionine → Orthophosphate + Diphosphate + Se-Adenosylselenomethionine in the cytosol. ATP:L-selenomethione S-adenosyltransferase (EC 2.5.1.6), encoded by PBANKA_0823100.
- H2O + Se-Adenosyl-L-selenohomocysteine → Adenosine + Selenohomocysteine in the cytosol. Se-Adenosylselenohomocysteine hydrolase (EC 3.3.1.1), encoded by PBANKA_1235600.
- Orthophosphate + H+ + N-D-Ribosylpurine → alpha-D-Ribose 1-phosphate + Purine in the cytosol. purine-nucleoside:phosphate ribosyltransferase (EC 2.4.2.1), encoded by PBANKA_1113000. Closed in the default model.
- Orthophosphate + H+ + Purine deoxyribonucleoside → 2-Deoxy-D-ribose 1-phosphate + Purine in the cytosol. purine-deoxynucleoside:phosphate ribosyltransferase (EC 2.4.2.1), encoded by PBANKA_1113000. Closed in the default model.
- Pyruvate + GTP ⇌ GDP + Phosphoenolpyruvate in the apicoplast. GTP:pyruvate 2-O-phosphotransferase (EC 2.7.1.40), encoded by PBANKA_0520000.
- Pyruvate + dATP ⇌ Phosphoenolpyruvate + dADP in the apicoplast. dATP:pyruvate 2-O-phosphotransferase (EC 2.7.1.40), encoded by PBANKA_0520000.
- Pyruvate + dGTP ⇌ Phosphoenolpyruvate + dGDP in the apicoplast. dGTP:pyruvate 2-O-phosphotransferase (EC 2.7.1.40), encoded by PBANKA_0520000.
- Pyruvate + Nucleoside triphosphate → Phosphoenolpyruvate + NDP in the apicoplast. NTP:pyruvate O2-phosphotransferase (EC 2.7.1.40), encoded by PBANKA_0520000. Closed in the default model.
- H2O + ATP → ADP + Orthophosphate + H+ in the nucleus. ATP phosphohydrolase (EC 3.6.1.3, 3.6.1.5, 3.6.1.8, 3.6.1.15), encoded by PBANKA_1123500 or PBANKA_0312700 or PBANKA_0508100 or PBANKA_0710800 or PBANKA_0942700 or PBANKA_0522900 or PBANKA_1303000 or PBANKA_1346000 or PBANKA_0612800.
- H2O + P1,P4-Bis(5'-adenosyl)tetraphosphate → ATP + AMP in the cytosol. P1,P4-bis(5'-adenosyl)-tetraphosphate adenylohydrolase (EC 3.6.1.17, 3.6.1.61), encoded by PBANKA_1235300.
- H2O + P1,P3-Bis(5'-adenosyl) triphosphate → ADP + AMP in the cytosol. P1,P3-bis(5'-adenosyl)-triphosphate adenylohydrolase (EC 3.6.1.29), encoded by PBANKA_0611900.
- H2O + GTP → Diphosphate + GMP in the cytosol. GTP diphosphohydrolase (diphosphate-forming); (EC 3.6.1.8, 3.6.1.19), encoded by PBANKA_0618300.
- H2O + P1,P4-Bis(5'-guanosyl) tetraphosphate → GTP + GMP in the cytosol. P1,P4-bis(5'-guanosyl)-tetraphosphate guanylylhydrolase (EC 3.6.1.17), encoded by PBANKA_1235300.
- H2O + P1,P4-Bis(5'-xanthosyl) tetraphosphate → Xanthosine 5'-phosphate + XTP in the cytosol. P1,P4-Bis(5'-nucleosyl)-tetraphosphate nucleotidohydrolase (EC 3.6.1.17), encoded by PBANKA_1235300.
- H2O + XTP → Diphosphate + Xanthosine 5'-phosphate in the cytosol. XTP pyrophosphohydrolase; (EC 3.6.1.19, 3.6.1.66), encoded by PBANKA_0618300.
- ATP + AMP ⇌ 2 ADP in the endoplasmic Reticulum. ATP:AMP phosphotransferase (EC 2.7.4.3), no gene assigned.
- ATP + dAMP ⇌ ADP + dADP in the endoplasmic Reticulum. ATP:dAMP phosphotransferase (EC 2.7.4.3, 2.7.4.11), no gene assigned.
- UDP + Thioredoxin → H2O + Thioredoxin disulfide + dUDP in the cytosol. 2'-Deoxyuridine 5'-diphosphate:oxidized-thioredoxin 2'-oxidoreductase (EC 1.17.4.1), encoded by PBANKA_0611600 and PBANKA_1036600.
- ATP → Diphosphate + 3',5'-Cyclic AMP in the cytosol. ATP diphosphate-lyase (cyclizing; 3',5'-cyclic-AMP-forming) (EC 4.6.1.1), encoded by putative_PBANKA_1227600.
- H2O + 3',5'-Cyclic AMP → AMP in the cytosol. adenosine 3',5'-phosphate 5'-nucleotidohydrolase (EC 3.1.4.17, 3.1.4.53), encoded by (PBANKA_1419800) or (PBANKA_1419900) or (PBANKA_0607900) or (PBANKA_1333700).
- ATP + GMP ⇌ ADP + GDP in the endoplasmic Reticulum. ATP:GMP phosphotransferase (EC 2.7.4.8), encoded by PBANKA_0829700.
- ATP + AMP ⇌ 2 ADP in the apicoplast. ATP:AMP phosphotransferase (EC 2.7.4.3), no gene assigned.
- H2O + GTP → Diphosphate + GMP in the apicoplast. GTP diphosphohydrolase (diphosphate-forming); (EC 3.6.1.8, 3.6.1.19), no gene assigned.
- ATP + GMP ⇌ ADP + GDP in the apicoplast. ATP:GMP phosphotransferase (EC 2.7.4.8), no gene assigned.
- H2O + GTP → Orthophosphate + GDP + H+ in the cytosol. GTP phosphohydrolase (EC 3.6.1.5, 3.6.5.1, 3.6.5.2, 3.6.5.3), encoded by putative_PBANKA_1009000 or putative_PBANKA_1116200 or putative_PBANKA_1360900.
- H2O + UDP ⇌ Orthophosphate + H+ + UMP in the cytosol. UDP phosphohydrolase (EC 3.6.1.5, 3.6.1.6), encoded by putative_PBANKA_1337400.
- H2O + GDP → Orthophosphate + H+ + GMP in the cytosol. GDP phosphohydrolase (EC 3.6.1.5, 3.6.1.6, 3.6.1.42), encoded by putative_PBANKA_1337400.
- H2O + IDP → Orthophosphate + H+ + IMP in the cytosol. IDP phosphohydrolase (EC 3.6.1.5, 3.6.1.6, 3.6.1.64), encoded by putative_PBANKA_1337400.
- AMP + GTP ⇌ ADP + GDP in the mitochondria. GTP:AMP phosphotransferase (EC 2.7.4.10), encoded by PBANKA_0717600.
- Ribonucleoside diphosphate + Tryparedoxin → H2O + 2'-Deoxyribonucleoside diphosphate + Tryparedoxin disulfide in the cytosol. 2'-deoxyribonucleoside-diphosphate:tryparedoxin-disulfide 2'-oxidoreductase (EC 1.17.4.1), encoded by PBANKA_0611600 and PBANKA_1036600. Closed in the default model.
- H2O + Trypanothione disulfide + 2'-Deoxyribonucleoside diphosphate → Trypanothione + Ribonucleoside diphosphate in the cytosol. 2'-deoxyribonucleoside-diphosphate:trypanothione-disulfide 2'-oxidoreductase (EC 1.17.4.1), encoded by PBANKA_0611600 and PBANKA_1036600. Closed in the default model.

Genes: PBANKA_0312700, PBANKA_0710800, PBANKA_0942700, PBANKA_0609800, PBANKA_1014800, PBANKA_0514100, PBANKA_0818600, PBANKA_1140200, PBANKA_1446300, PBANKA_1024100, PBANKA_1444500, PBANKA_1344100, PBANKA_0908500, PBANKA_0416500, PBANKA_1207200, PBANKA_0202800, PBANKA_1344400, PBANKA_1210800, PBANKA_1419800, PBANKA_1419900, PBANKA_0607900, PBANKA_1333700, PBANKA_1235600, PBANKA_1142400, PBANKA_0104400, PBANKA_1125600, PBANKA_0910300, PBANKA_1136700, PBANKA_1133300, PBANKA_1133400, PBANKA_0924900, PBANKA_0304300, PBANKA_0821700, PBANKA_1131100, PBANKA_1211000, PBANKA_0513600, PBANKA_0611600, PBANKA_1036600, PBANKA_0213200, PBANKA_1304400, PBANKA_1039900, PBANKA_0823100, PBANKA_1113000, PBANKA_0520000, PBANKA_1123500, PBANKA_0508100, PBANKA_0522900, PBANKA_1303000, PBANKA_1346000, PBANKA_0612800, PBANKA_1235300, PBANKA_0611900, PBANKA_0829700, PBANKA_0618300, putative_PBANKA_1227600, putative_PBANKA_1009000, putative_PBANKA_1116200, putative_PBANKA_1360900, putative_PBANKA_1337400, PBANKA_0717600